# Peptidoglycan biosynthesis - Yersinia enterocolitica subsp. palearctica 105.5R(r) (serotype:O:9)
KEGG pathway yep00550
Organism: Yersinia enterocolitica subsp. palearctica 105.5R(r) (serotype:O:9) (Prokaryotes > Bacteria > Enterobacteria > Yersinia)
Projected from a reference pathway through KEGG orthologs, so not all of it need apply to this organism.
Class: Metabolism > Glycan biosynthesis and metabolism

Peptidoglycan is a macromolecule made of long aminosugar strands cross-linked by short peptides. It forms the cell wall in bacteria surrounding the cytoplasmic membrane. The glycan strands are typically comprised of repeating N-acetylglucosamine (GlcNAc) and N-acetylmuramic acid (MurNAc) disaccharides. Each MurNAc is linked to a peptide of three to five amino acid residues. Disaccharide subunits are first assembled on the cytoplasmic side of the bacterial membrane on a polyisoprenoid anchor (lipid I and II). Polymerization of disaccharide subunits by transglycosylases and cross-linking of glycan strands by transpeptidases occur on the other side of the membrane. Bacterial cell wall biosynthesis inhibitors form a major class of antibiotics.

## Reactions
UDP-N-acetyl-alpha-D-glucosamine => UDP-N-acetyl-3-(1-carboxyvinyl)-D-glucosamine. Phosphoenolpyruvate + UDP-N-acetyl-alpha-D-glucosamine <=> UDP-N-acetyl-3-(1-carboxyvinyl)-D-glucosamine + Orthophosphate (R00660, EC 2.5.1.7). Catalysed by UDP-N-acetylglucosamine 1-carboxyvinyltransferase: YE105_C3454.
UDP-N-acetyl-3-(1-carboxyvinyl)-D-glucosamine => UDP-N-acetylmuramate. UDP-N-acetylmuramate + NAD+ <=> UDP-N-acetyl-3-(1-carboxyvinyl)-D-glucosamine + NADH + H+ (R03191, EC 1.3.1.98). Catalysed by UDP-N-acetylmuramate dehydrogenase: YE105_C0277.
UDP-N-acetylmuramate => UDP-N-acetylmuramoyl-L-alanine. ATP + UDP-N-acetylmuramate + L-Alanine <=> ADP + Orthophosphate + UDP-N-acetylmuramoyl-L-alanine (R03193, EC 6.3.2.8). Catalysed by UDP-N-acetylmuramate--alanine ligase: YE105_C0791.
UDP-N-acetylmuramoyl-L-alanine => UDP-N-acetylmuramoyl-L-alanyl-D-glutamate. ATP + UDP-N-acetylmuramoyl-L-alanine + D-Glutamate <=> ADP + Orthophosphate + UDP-N-acetylmuramoyl-L-alanyl-D-glutamate (R02783, EC 6.3.2.9). Catalysed by UDP-N-acetylmuramoylalanine--D-glutamate ligase: YE105_C0788.
UDP-N-acetylmuramoyl-L-alanyl-gamma-D-glutamyl-L-lysine + D-Alanyl-D-alanine => UDPMurNAc(oyl-L-Ala-D-gamma-Glu-L-Lys-D-Ala-D-Ala). ATP + UDP-N-acetylmuramoyl-L-alanyl-gamma-D-glutamyl-L-lysine + D-Alanyl-D-alanine <=> ADP + Orthophosphate + UDPMurNAc(oyl-L-Ala-D-gamma-Glu-L-Lys-D-Ala-D-Ala) (R04573, EC 6.3.2.10). Catalysed by UDP-N-acetylmuramoyl-tripeptide--D-alanyl-D-alanine ligase: YE105_C0786.
UDPMurNAc(oyl-L-Ala-D-gamma-Glu-L-Lys-D-Ala-D-Ala) + di-trans,poly-cis-Undecaprenyl phosphate => MurAc(oyl-L-Ala-D-gamma-Glu-L-Lys-D-Ala-D-Ala)-diphospho-undecaprenol. UDPMurNAc(oyl-L-Ala-D-gamma-Glu-L-Lys-D-Ala-D-Ala) + di-trans,poly-cis-Undecaprenyl phosphate <=> UMP + MurAc(oyl-L-Ala-D-gamma-Glu-L-Lys-D-Ala-D-Ala)-diphospho-undecaprenol (R05629, EC 2.7.8.13). Catalysed by phospho-N-acetylmuramoyl-pentapeptide-transferase: YE105_C0787.
MurAc(oyl-L-Ala-D-gamma-Glu-L-Lys-D-Ala-D-Ala)-diphospho-undecaprenol => Undecaprenyl-diphospho-N-acetylmuramoyl-(N-acetylglucosamine)-L-alanyl-gamma-D-glutamyl-L-lysyl-D-alanyl-D-alanine. MurAc(oyl-L-Ala-D-gamma-Glu-L-Lys-D-Ala-D-Ala)-diphospho-undecaprenol + UDP-N-acetyl-alpha-D-glucosamine <=> Undecaprenyl-diphospho-N-acetylmuramoyl-(N-acetylglucosamine)-L-alanyl-gamma-D-glutamyl-L-lysyl-D-alanyl-D-alanine + UDP (R05662, EC 2.4.1.227). Catalysed by UDP-N-acetylglucosamine--N-acetylmuramyl-(pentapeptide) pyrophosphoryl-undecaprenol N-acetylglucosamine transferase: YE105_C0790.
UDP-N-acetylmuramoyl-L-alanyl-D-glutamate => UDP-N-acetylmuramoyl-L-alanyl-gamma-D-glutamyl-meso-2,6-diaminopimelate. ATP + UDP-N-acetylmuramoyl-L-alanyl-D-glutamate + meso-2,6-Diaminoheptanedioate <=> ADP + Orthophosphate + UDP-N-acetylmuramoyl-L-alanyl-gamma-D-glutamyl-meso-2,6-diaminopimelate (R02788, EC 6.3.2.13). Catalysed by UDP-N-acetylmuramoyl-L-alanyl-D-glutamate--2,6-diaminopimelate ligase: YE105_C0785.
UDP-N-acetylmuramoyl-L-alanyl-gamma-D-glutamyl-meso-2,6-diaminopimelate + D-Alanyl-D-alanine => UDP-N-acetylmuramoyl-L-alanyl-D-glutamyl-6-carboxy-L-lysyl-D-alanyl-D-alanine. ATP + UDP-N-acetylmuramoyl-L-alanyl-gamma-D-glutamyl-meso-2,6-diaminopimelate + D-Alanyl-D-alanine <=> ADP + Orthophosphate + UDP-N-acetylmuramoyl-L-alanyl-D-glutamyl-6-carboxy-L-lysyl-D-alanyl-D-alanine (R04617, EC 6.3.2.10). Catalysed by UDP-N-acetylmuramoyl-tripeptide--D-alanyl-D-alanine ligase: YE105_C0786.
UDP-N-acetylmuramoyl-L-alanyl-D-glutamyl-6-carboxy-L-lysyl-D-alanyl-D-alanine + di-trans,poly-cis-Undecaprenyl phosphate => Undecaprenyl-diphospho-N-acetylmuramoyl-L-alanyl-D-glutamyl-meso-2,6-diaminopimeloyl-D-alanyl-D-alanine. UDP-N-acetylmuramoyl-L-alanyl-D-glutamyl-6-carboxy-L-lysyl-D-alanyl-D-alanine + di-trans,poly-cis-Undecaprenyl phosphate <=> UMP + Undecaprenyl-diphospho-N-acetylmuramoyl-L-alanyl-D-glutamyl-meso-2,6-diaminopimeloyl-D-alanyl-D-alanine (R05630, EC 2.7.8.13). Catalysed by phospho-N-acetylmuramoyl-pentapeptide-transferase: YE105_C0787.
Undecaprenyl-diphospho-N-acetylmuramoyl-L-alanyl-D-glutamyl-meso-2,6-diaminopimeloyl-D-alanyl-D-alanine => Undecaprenyl-diphospho-N-acetylmuramoyl-(N-acetylglucosamine)-L-alanyl-D-glutamyl-meso-2,6-diaminopimeloyl-D-alanyl-D-alanine. Undecaprenyl-diphospho-N-acetylmuramoyl-L-alanyl-D-glutamyl-meso-2,6-diaminopimeloyl-D-alanyl-D-alanine + UDP-N-acetyl-alpha-D-glucosamine <=> Undecaprenyl-diphospho-N-acetylmuramoyl-(N-acetylglucosamine)-L-alanyl-D-glutamyl-meso-2,6-diaminopimeloyl-D-alanyl-D-alanine + UDP (R05032, EC 2.4.1.227). Catalysed by UDP-N-acetylglucosamine--N-acetylmuramyl-(pentapeptide) pyrophosphoryl-undecaprenol N-acetylglucosamine transferase: YE105_C0790.
UDP-N-acetyl-3-(1-carboxyvinyl)-D-glucosamine => UDP-N-acetylmuramate. UDP-N-acetylmuramate + NADP+ <=> UDP-N-acetyl-3-(1-carboxyvinyl)-D-glucosamine + NADPH + H+ (R03192, EC 1.3.1.98). Catalysed by UDP-N-acetylmuramate dehydrogenase: YE105_C0277.
D-Alanine <=> D-Alanyl-D-alanine. ATP + 2 D-Alanine <=> ADP + Orthophosphate + D-Alanyl-D-alanine (R01150, EC 6.3.2.4). Catalysed by D-alanine-D-alanine ligase: YE105_C0792, YE105_C1052.
trans,trans-Farnesyl diphosphate => di-trans,poly-cis-Undecaprenyl diphosphate. trans,trans-Farnesyl diphosphate + 8 Isopentenyl diphosphate <=> di-trans,poly-cis-Undecaprenyl diphosphate + 8 Diphosphate (R06447, EC 2.5.1.31). Catalysed by undecaprenyl diphosphate synthase: YE105_C0975.
di-trans,poly-cis-Undecaprenyl diphosphate => di-trans,poly-cis-Undecaprenyl phosphate. di-trans,poly-cis-Undecaprenyl diphosphate + H2O <=> di-trans,poly-cis-Undecaprenyl phosphate + Orthophosphate (R05627, EC 3.6.1.27). Catalysed by undecaprenyl-diphosphatase: YE105_C3375; undecaprenyl-diphosphatase: YE105_C2638.

## Other genes on the map
YE105_C3437: monofunctional biosynthetic peptidoglycan transglycosylase [K03814; EC 2.4.99.28]
YE105_C3696: peptidoglycan synthetase [K05366; EC 2.4.99.28, 3.4.16.4]
YE105_C0843: penicillin-binding protein 1b [K05365; EC 2.4.99.28, 3.4.16.4]
YE105_C3022: penicillin-binding protein 1C [K05367; EC 2.4.99.28]
YE105_C1235: penicillin-binding protein 2 [K05515; EC 3.4.16.4]
YE105_C0784: penicillin-binding protein 3 [K03587; EC 3.4.16.4]
YE105_C2401: peptidoglycan synthetase [K03587; EC 3.4.16.4]
YE105_C1232: D-alanyl-D-alanine carboxypeptidase fraction A [K07258; EC 3.4.16.4]
YE105_C2643: D-alanyl-D-alanine carboxypeptidase [K07258; EC 3.4.16.4]
YE105_C0445: D-alanyl-D-alanine carboxypeptidase/endopeptidase [K07259; EC 3.4.16.4, 3.4.21.-]

## Compounds on the reference map, across all species
UDP-N-acetyl-alpha-D-glucosamine; D-Alanine; trans,trans-Farnesyl diphosphate; UDP-N-acetylmuramoyl-L-alanyl-D-glutamate; D-Alanyl-D-alanine; UDP-N-acetylmuramate; UDP-N-acetylmuramoyl-L-alanine; di-trans,poly-cis-Undecaprenyl diphosphate; UDP-N-acetyl-3-(1-carboxyvinyl)-D-glucosamine; UDPMurNAc(oyl-L-Ala-D-gamma-Glu-L-Lys-D-Ala-D-Ala); MurAc(oyl-L-Ala-D-gamma-Glu-L-Lys-D-Ala-D-Ala)-diphospho-undecaprenol; UDP-N-acetylmuramoyl-L-alanyl-gamma-D-glutamyl-meso-2,6-diaminopimelate; UDP-N-acetylmuramoyl-L-alanyl-D-glutamyl-6-carboxy-L-lysyl-D-alanyl-D-alanine; UDP-N-acetylmuramoyl-L-alanyl-gamma-D-glutamyl-L-lysine; Undecaprenyl-diphospho-N-acetylmuramoyl-(N-acetylglucosamine)-L-alanyl-gamma-D-glutamyl-L-lysyl-D-alanyl-D-alanine; Undecaprenyl-diphospho-N-acetylmuramoyl-(N-acetylglucosamine)-L-alanyl-D-isoglutaminyl-L-lysyl-D-alanyl-D-alanine; Undecaprenyl-diphospho-N-acetylmuramoyl-(N-acetylglucosamine)-L-alanyl-D-isoglutaminyl-L-lysyl-(glycyl)5-D-alanyl-D-alanine; Crosslinked peptidoglycan; Undecaprenyl-diphospho-N-acetylmuramoyl-L-alanyl-D-glutamyl-meso-2,6-diaminopimeloyl-D-alanyl-D-alanine; Undecaprenyl-diphospho-N-acetylmuramoyl-(N-acetylglucosamine)-L-alanyl-D-glutamyl-meso-2,6-diaminopimeloyl-D-alanyl-D-alanine; Undecaprenyl-diphospho-N-acetylmuramoyl-(N-acetylglucosamine)-L-alanyl-D-isoglutaminyl-L-lysyl-(glycyl)-D-alanyl-D-alanine; Undecaprenyl-diphospho-N-acetylmuramoyl-(N-acetylglucosamine)-L-alanyl-D-isoglutaminyl-L-lysyl-(glycyl)3-D-alanyl-D-alanine; Undecaprenyl-diphospho-N-acetylmuramoyl-(N-acetylglucosamine)-L-alanyl-gamma-D-glutamyl-L-lysyl-(L-alanyl-L-alanyl)-D-alanyl-D-alanine; Undecaprenyl-diphospho-N-acetylmuramoyl-(N-acetylglucosamine)-L-alanyl-gamma-D-glutamyl-L-lysyl-(L-alanyl)-D-alanyl-D-alanine; di-trans,poly-cis-Undecaprenyl phosphate; di-trans,poly-cis-Undecaprenol; UDP-N-acetyl-alpha-D-muramoyl-L-alanyl-L-glutamate

## Related pathways
D-Amino acid metabolism; Amino sugar and nucleotide sugar metabolism; Terpenoid backbone biosynthesis
